Aminobenzoate degradation in Bacillus atrophaeus ATCC 9372 2
Subsystem of AGORA2 Bacillus atrophaeus ATCC 9372 2, a genome-scale metabolic model of Bacillus atrophaeus ATCC 9372 2, version 2.01. It holds 4 reactions and 9 genes.

1. 4 hydroxybenzoate carboxy lyase phenol forming
   4-hydroxybenzoate + proton <-> Carbon dioxide + Phenol  (cytosol)
   Genes: WP_003327937.1 or BATR722_RS06200

2. 4-Nitrophenyl phosphate phosphohydrolase, EC 3.1.3.1, 3.1.3.2, 3.1.3.41
   4-nitrophenyl phosphate(2-) + Water -> proton + hydrogenphosphate + 4-Hydroxynitrobenzene, p-Nitrophenol  (cytosol)
   Genes: WP_003327981.1 or BATR722_RS17800 or WP_034718108.1 or BATR722_RS04030 or WP_003327819.1

3. Acylamide aminohydrolase, EC 3.5.1.4
   Benzamide + Water -> benzoate + Ammonium  (cytosol)
   Genes: BATR722_RS19900

4. Mandelonitrile benzaldehyde-lyase
   Benzaldehyde cyanohydrin <-> Benzaldehyde + hydrogen cyanide  (cytosol)
   Genes: WP_003325673.1

Genes: WP_003327937.1, BATR722_RS06200, WP_003327981.1, BATR722_RS17800, WP_034718108.1, BATR722_RS04030, WP_003327819.1, BATR722_RS19900, WP_003325673.1